Variovorax_paradoxus_EPS_SEED_model (yw595/SEED): Carotenoid biosynthesis
Organism: Variovorax paradoxus EPS
3 reactions and 2 genes.
The model file names no subsystems; reactions are grouped by the subsystem or pathway that their identifiers have in BiGG, VMH, KEGG or MetaCyc, so a group may be only a fragment of its pathway.

1. Geranylgeranyl-diphosphate:geranylgeranyl-diphosphate (rxn01489), EC 2.5.1.32
   2 Geranylgeranyl diphosphate -> PPi + Prephytoene diphosphate  (cytosol)
   Genes: peg.3475 and peg.3476

2. prephytoene diphosphate:geranylgeranyl-diphosphate (rxn05031), EC 2.5.1.32
   Prephytoene diphosphate -> PPi + Phytoene  (cytosol)
   Genes: peg.3475 and peg.3476

3. prephytoene diphosphate:geranylgeranyl-diphosphate (rxn02945), EC 2.5.1.32
   Prephytoene diphosphate -> PPi + 15-cis-Phytoene  (cytosol)
   Genes: peg.3475 and peg.3476

Genes: peg.3475, peg.3476